Cardiolipin Biosynthesis CL(10:0/10:0/12:0/14:0) (SMP0175343)

Organism: Homo sapiens
Category: Metabolic

Description
Cardiolipin (CL) is an important component of the inner mitochondrial membrane where it constitutes about 20% of the total lipid composition. It is essential for the optimal function of numerous enzymes that are involved in mitochondrial energy metabolism (Wikipedia). Cardiolipin biosynthesis occurs mainly in the mitochondria, but there also exists an alternative synthesis route for CDP-diacylglycerol that takes place in the endoplasmic reticulum. This second route may supplement this pathway. All membrane-localized enzymes are coloured dark green in the image. First, dihydroxyacetone phosphate (or glycerone phosphate) from glycolysis is used by the cytosolic enzyme glycerol-3-phosphate dehydrogenase [NAD(+)] to synthesize sn-glycerol 3-phosphate. Second, the mitochondrial outer membrane enzyme glycerol-3-phosphate acyltransferase esterifies an acyl-group to the sn-1 position of sn-glycerol 3-phosphate to form 1-acyl-sn-glycerol 3-phosphate (lysophosphatidic acid or LPA). Third, the enzyme 1-acyl-sn-glycerol-3-phosphate acyltransferase converts LPA into phosphatidic acid (PA or 1,2-diacyl-sn-glycerol 3-phosphate) by esterifying an acyl-group to the sn-2 position of the glycerol backbone. PA is then transferred to the inner mitochondrial membrane to continue cardiolipin synthesis. Fourth, magnesium-dependent phosphatidate cytidylyltransferase catalyzes the conversion of PA into CDP-diacylglycerol. Fifth, CDP-diacylglycerol--glycerol-3-phosphate 3-phosphatidyltransferase synthesizes phosphatidylglycerophosphate (PGP). Sixth, phosphatidylglycerophosphatase and protein-tyrosine phosphatase dephosphorylates PGP to form phosphatidylglycerol (PG). Last, cardiolipin synthase catalyzes the synthesis of cardiolipin by transferring a phosphatidyl group from a second CDP-diacylglycerol to PG. It requires a divalent metal cation cofactor.

Proteins
Glycerol-3-phosphate dehydrogenase [NAD(+)], cytoplasmic (GPD1, P21695); 1-Acyl-sn-glycerol-3-phosphate acyltransferase epsilon (AGPAT5, Q9NUQ2); Phosphatidate cytidylyltransferase 2 (CDS2, O95674); CDP-diacylglycerol--glycerol-3-phosphate 3-phosphatidyltransferase, mitochondrial (PGS1, Q32NB8); Phosphatidylglycerophosphatase and protein-tyrosine phosphatase 1 (PTPMT1, Q8WUK0); Cardiolipin synthase (CRLS1, Q9UJA2); Glycerol-3-phosphate acyltransferase

Genes in the diagram
GPAM

Metabolites
CDP-DG(10:0/10:0); CDP-DG(12:0/14:0); Coenzyme A; Cytidine monophosphate; Cytidine triphosphate; Decanoyl-CoA; Dihydroxyacetone phosphate; Glycerol 3-phosphate; Hydrogen Ion; LysoPA(10:0/0:0); NAD; NADH; PA(10:0/10:0); PG(16:0/16:0); PGP(10:0/10:0); Phosphate; Pyrophosphate; Water

Reactions among these elements
1. Dihydroxyacetone phosphate + NADH => Glycerol 3-phosphate + NAD; catalyst: Glycerol-3-phosphate dehydrogenase [NAD(+)], cytoplasmic (GPD1)
2. Decanoyl-CoA + Glycerol 3-phosphate => Coenzyme A + LysoPA(10:0/0:0); catalyst: Glycerol-3-phosphate acyltransferase (GPAM), glycerol-3-phosphate acyltransferase
3. LysoPA(10:0/0:0) + Decanoyl-CoA => Coenzyme A + PA(10:0/10:0); catalyst: 1-Acyl-sn-glycerol-3-phosphate acyltransferase epsilon

References
PMID 16678169, PMID 21173190, PMID 22409430, PMID 18238778, PMID 16460752, PMID 24549054, PMID 7772607, PMID 14702039, PMID 17974005